Polycyclic aromatic hydrocarbon degradation in Secundilactobacillus paracollinoides DSM 15502 = JCM 11969
Subsystem of Lactobacillus paracollinoides DSM 15502 = JCM 11969 (Tjmoutinho/Lactobacillus), a genome-scale metabolic model of Secundilactobacillus paracollinoides DSM 15502 = JCM 11969. It holds 3 reactions and 2 genes.
The model file names no subsystems; reactions are grouped by the subsystem or pathway that their identifiers have in BiGG, VMH, KEGG or MetaCyc, so a group may be only a fragment of its pathway.

reaction | equation | compartment | EC | gene rule | PMID
rxn03921_c: rxn03921 | H2O + NAD + 1-Hydroxy-2-naphthaldehyde ⇌ NADH + 2 H+ + 1-Hydroxy-2-naphthoate | cytosol | 1.2.1.- | 1423785_._4_._peg_._2428 | -
rxn07609_c: rxn07609 | H2O + 2-Hydroxy-6-oxo-6-(2-carboxyphenyl)-hexa-2,4-dienoate ⇌ H+ + Oxopent-4-enoate + Phthalate | cytosol | 3.7.1.- | 1423785_._4_._peg_._2357 | -
rxn03915_c: 2-formylbenzoate:NAD+ oxidoreductase | H2O + NAD + o-Formylbenzoic acid ⇌ NADH + 2 H+ + Phthalate | cytosol | 1.2.1.78 | 1423785_._4_._peg_._2428 | -